One subsystem of AGORA2 Veillonella atypica KON, a genome-scale metabolic model of Veillonella atypica KON, version 2.01: 6 reactions and 9 genes.

reaction | equation | compartment | EC | gene rule | PMID
3, 4-Dihydroxyphenylethyleneglycol:NAD+ Oxidoreductase | 3,4-Dihydroxymandelaldehyde + H+ + NADH <=> 3,4-Dihydroxyphenylethyleneglycol + NAD+ | cytosol | 1.1.1.1 | VAHSUH02_RS01185 | -
3-Maleylpyruvate cis-trans-isomerase | Maleylpyruvate <=> 3-Fumarylpyruvate | cytosol | - | WP_005384039.1 or O3598_RS08885 | -
prephenate dehydrogenase | NAD+ + Prephenate => 3-(4-hydroxyphenyl)pyruvate + CO2 + NADH | cytosol | 1.3.1.12 | VAHSUH02_RS02195 | -
Tyrosine Transaminase | 2-Oxoglutarate + L-tyrosine <=> 3-(4-hydroxyphenyl)pyruvate + L-glutamate | cytosol | 2.6.1.1, 2.6.1.5, 2.6.1.57, 2.6.1.9 | (VAHSUH02_RS06470 or VAHSUH02_RS07945 or VAHSUH02_RS07460) or VAHSUH02_RS06470 or (VAHSUH02_RS03340 and VAHSUH02_RS03340) | -
PrephenateNADP+ oxidoreductase(decarboxylating) | NADP+ + Prephenate => 3-(4-hydroxyphenyl)pyruvate + CO2 + NADPH | cytosol | 1.3.1.13 | VAHSUH02_RS02195 | -
Catechol O-Methyltransferase | S-Adenosyl-L-methionine + Tyramine => N-methyltyraminium + S-Adenosyl-L-homocysteine + H+ | cytosol | 2.1.1.6 | VAHSUH02_RS06685 | -

Subsystem: Tyrosine metabolism